Tetrahydrobiopterin metabolism in Escherichia coli H591
Subsystem of AGORA2 Escherichia coli H591, a genome-scale metabolic model of Escherichia coli H591, version 2.01. It holds 3 reactions and 2 genes.

1. 6, 7-Dihydropteridine Reductase, EC 1.5.1.34
   6,7-dihydrobiopterin + H+ + NADH => NAD+ + 5,6,7,8-tetrahydrobiopterin  (cytosol)
   Genes: ECPG_RS20795
   MetaNetX MNXR97436

2. GTP Cyclohydrolase I, EC 3.5.4.16
   GTP + H2O => 7,8-dihydroneopterin 3-triphosphate(4-) + Formate + H+  (cytosol)
   Genes: 656408.3.2397_1.peg
   Rhea 17476; KEGG R00424; MetaNetX MNXR100453

3. NADPH:6, 7-Dihydropteridine Oxidoreductase Ec:1.5.1.34
   6,7-dihydrobiopterin + H+ + NADPH => NADP+ + 5,6,7,8-tetrahydrobiopterin  (cytosol)
   Genes: ECPG_RS20795
   MetaNetX MNXR105334